SRR9206015.asm1 (Gibbons-Lab/2021_microbiome_course_data): Heavy Metal Tolerance
Organism: an organism or community that the file does not name
4 reactions and 3 genes.
The model file names no subsystems; reactions are grouped by the subsystem or pathway that their identifiers have in BiGG, VMH, KEGG or MetaCyc, so a group may be only a fragment of its pathway.

- Cadmium [cytosol] + H+ [periplasm] -> Cadmium [extracellular space] + H+ [cytosol]. Cadmium  Cd2  transport out via proton antiport  cytosolexternal, encoded by k141_3055_23 and k141_3396_5 and k141_3396_6.
- Cadmium [periplasm] + H+ [periplasm] -> Cadmium [extracellular space] + H+ [cytosol]. Cadmium  Cd2  transport out via proton antiport  periplasmexternal, encoded by k141_3055_23 and k141_3396_5 and k141_3396_6.
- H+ [periplasm] + Zinc [cytosol] -> H+ [cytosol] + Zinc [extracellular space]. Zinc  Zn2  transport out via proton antiport  cytosolexternal, encoded by k141_3055_23 and k141_3396_5 and k141_3396_6.
- H+ [periplasm] + Zinc [periplasm] -> H+ [cytosol] + Zinc [extracellular space]. Zinc  Zn2  transport out via proton antiport  periplasmexternal, encoded by k141_3055_23 and k141_3396_5 and k141_3396_6.

Genes: k141_3055_23, k141_3396_5, k141_3396_6